Pathway: Sulfur cycle - Capnocytophaga canimorsus
KEGG pathway ccm01320
Organism: Capnocytophaga canimorsus (Prokaryotes > Bacteria > Bacteroidota > Capnocytophaga)
Projected from a reference pathway through KEGG orthologs, so not all of it need apply to this organism.
Class: Pathway map

## Reactions
Sulfate => Adenylyl sulfate. ATP + Sulfate <=> Diphosphate + Adenylyl sulfate (R00529, EC 2.7.7.4). Catalysed by sulfate adenylyltransferase subunit 1: Ccan_09130; sulfate adenylyltransferase subunit 2: Ccan_07560.
3'-Phosphoadenylyl sulfate => Sulfite. Thioredoxin + 3'-Phosphoadenylyl sulfate <=> Thioredoxin disulfide + Sulfite + Adenosine 3',5'-bisphosphate (R02021, EC 1.8.4.8). Catalysed by phosphoadenosine phosphosulfate reductase: Ccan_07460.
Sulfite => Hydrogen sulfide. Hydrogen sulfide + 3 NADP+ + 3 H2O <=> Sulfite + 3 NADPH + 3 H+ (R00858, EC 1.8.1.2). Catalysed by sulfite reductase (NADPH) flavoprotein alpha-component: Ccan_20030.
